Reactions with no subsystem in Acinetobacter baumannii strain 470.2928
Subsystem of iCN718 strain model 470.2928, a genome-scale metabolic model of Acinetobacter baumannii strain 470.2928. It holds 67 reactions and 29 genes.

1. Mannose 1 phosphate guanylyltransferase (MAN1PT), EC 2.7.7.13
   GTP C10H12N5O14P3 + H+ + D-Mannose 1-phosphate ⇌ GDP-D-mannose + Diphosphate  (cytosol)

2. EXOPOLYS
   2.794 DTDP-L-rhamnose + 0.265 GDP-D-mannose + 2.117 D-Glucose → 2.794 DTDP C10H13N2O11P2 + 0.265 UDP C9H11N2O12P2  (cytosol)

3. UMP kinase (UMPK), EC 2.7.4.14, 2.7.4.22, 2.7.4.4
   ATP C10H12N5O13P3 + UMP C9H11N2O9P ⇌ ADP C10H12N5O10P2 + UDP C9H11N2O12P2  (cytosol)
   Genes: ABAYE2062 or ABAYE1577

4. Hydroxypyruvate isomerase (HPYRI), EC 5.3.1.22
   Hydroxypyruvate ⇌ 2-Hydroxy-3-oxopropanoate  (cytosol)
   Genes: ABAYE3188

5. L-aspartate oxidase (ASPO1), EC 1.4.3.16, 1.4.3.2
   L-Aspartate + H2O + O2 → Hydrogen peroxide + Ammonium + Oxaloacetate  (cytosol)
   Genes: ABAYE0935

6. Coproporphyrinogen oxidase (O2 required) (CPPPGO), EC 1.3.3.3
   Coproporphyrinogen III + 2 H+ + O2 → 2 CO2 + 2 H2O + Protoporphyrinogen IX  (cytosol)
   Genes: ABAYE0378

7. Acetate transporter (ACtr)
   Acetate [extracellular space] → Acetate [cytosol]

8. Inorganic phosphate exchange, diffusion (PIt)
   Phosphate [cytosol] → Phosphate [extracellular space]
   Genes: ABAYE2820

9. 2-dehydro-3-deoxy-phosphogluconate aldolase (DDPGA), EC 4.1.3.16, 4.1.3.42
   4 Hydroxy 2 oxoglutarate C5H4O6 ⇌ Glyoxylate + Pyruvate  (cytosol)
   Genes: ABAYE3280

10. Glycolate dehydrogenase (NAD) (GLYCLTDx), EC 1.1.1.26, 1.1.1.29, 1.1.1.79
   Glyoxylate + H+ + NADH ⇌ Glycolate C2H3O3 + NAD+  (cytosol)

11. Glycolate dehydrogenase (NADP) (GLYCLTDy), EC 1.1.1.79
   Glyoxylate + H+ + NADPH ⇌ Glycolate C2H3O3 + NADP+  (cytosol)

12. Methylisocitrate lyase (MCITL2), EC 4.1.3.30
   Methylisocitrate ⇌ Pyruvate + Succinate  (cytosol)
   Genes: ABAYE3793

13. Acetolactate synthase (step 2) (ACLSb)
   2-(alpha-Hydroxyethyl)thiamine diphosphate + Pyruvate → (S)-2-Acetolactate + Thiamine diphosphate  (cytosol)
   Genes: (ABAYE2836 or ABAYE3239 or ABAYE3240) or ABAYE1030 or ABAYE0157 or (ABAYE1947 and ABAYE1948)

14. PDC
   2-(alpha-Hydroxyethyl)thiamine diphosphate ⇌ Acetaldehyde + Thiamine diphosphate  (cytosol)
   Genes: ABAYE1030

15. GGTP1
   5-l-glutamyl-peptide + Taurine C2H7NO3S → 5-l-glutamyl-taurine + Peptide  (cytosol)
   Genes: ABAYE2905

16. GGTP2
   5-l-glutamyl-peptide + Se-methylselenocysteine → Gamma-gamma-se-methylselenocysteine + Peptide  (cytosol)
   Genes: ABAYE2905

17. (3R)-3-Hydroxybutanoyl-CoA hydro-lyase (HBCHLR), EC 4.2.1.55
   (R)-3-Hydroxybutyryl-CoA ⇌ Crotonoyl-CoA + H2O  (cytosol)
   Genes: ABAYE2836 or ABAYE3239 or ABAYE3240

18. Valine transaminase (VALTA), EC 2.6.1.42, 2.6.1.6
   2-Oxoglutarate + L-Valine ⇌ 3-Methyl-2-oxobutanoate + L-Glutamate  (cytosol)
   Genes: ABAYE0483

19. PROTEIN
   0.488 L-Alanine + 0.281 L-Arginine + 0.229 L-Asparagine + 0.229 L-Aspartate + 40 ATP C10H12N5O13P3 + 0.087 L-Cysteine + 0.25 L-Glutamine + 0.25 L-Glutamate + 0.582 Glycine + 0.09 L-Histidine + 0.276 L-Isoleucine + 0.428 L-Leucine + 0.326 L-Lysine + 0.146 L-Methionine + 0.176 L-Phenylalanine + 0.21 L-Proline + 0.205 L-Serine + 0.241 L-Threonine + 0.054 L-Tryptophan + 0.131 L-Tyrosine + 0.402 L-Valine → 40 ADP C10H12N5O10P2 + 40 Phosphate + protein  (cytosol)

20. MTAM_1
   5-Formyltetrahydrofolate + 2 H+ ⇌ H2O + 5,10-Methenyltetrahydrofolate  (cytosol)

21. Sodium transport (uniport) (NAt)
   Sodium [extracellular space] ⇌ Sodium [cytosol]

22. O2 transport  diffusion (O2t)
   O2 [extracellular space] ⇌ O2 [cytosol]

23. Undecaprenyl diphosphate synthase (UDCPDPS), EC 2.5.1, 2.5.1.31, 2.5.1.
   Farnesyl diphosphate + 8 Isopentenyl diphosphate → 8 Diphosphate + Undecaprenyl diphosphate  (cytosol)

24. 4-(cytidine 5'-diphospho)-2-C-methyl-D-erythritol kinase (CDPMEK), EC 2.7.1.148
   4-(cytidine 5'-diphospho)-2-C-methyl-D-erythritol + ATP C10H12N5O13P3 → 2-phospho-4-(cytidine 5'-diphospho)-2-C-methyl-D-erythritol + ADP C10H12N5O10P2 + H+  (cytosol)

25. Isopentenyl-diphosphate D-isomerase (IPDDI), EC 5.3.3.2
   Isopentenyl diphosphate → Dimethylallyl diphosphate  (cytosol)

26. 1-hydroxy-2-methyl-2-(E)-butenyl 4-diphosphate reductase (dmpp) (DMPPS), EC 1.17.1.2
   1-hydroxy-2-methyl-2-(E)-butenyl 4-diphosphate + H+ + NADH → Dimethylallyl diphosphate + H2O + NAD+  (cytosol)

27. ATP synthase (four protons for one ATP) (ATPS4r), EC 3.6.3.14
   ADP C10H12N5O10P2 [cytosol] + 4 H+ [extracellular space] + Phosphate [cytosol] ⇌ ATP C10H12N5O13P3 [cytosol] + H2O [cytosol] + 3 H+ [cytosol]

28. PYR5CD2
   1-Pyrroline-5-carboxylate + 2 H2O + NADP+ → L-Glutamate + H+ + NADH  (cytosol)

29. L arabinoase extracellular transport (ARAB_Lt)
   L-Arabinose [extracellular space] → L-Arabinose [cytosol]

30. D-galactose transport via ABC system (GALabc), EC 3.6.3.17
   ATP C10H12N5O13P3 [cytosol] + D-Galactose [extracellular space] + H2O [cytosol] → ADP C10H12N5O10P2 [cytosol] + D-Galactose [cytosol] + H+ [cytosol] + Phosphate [cytosol]

31. Mannose transport via ABC transporter (MANabc)
   ATP C10H12N5O13P3 [cytosol] + H2O [cytosol] + D-Mannose [extracellular space] → ADP C10H12N5O10P2 [cytosol] + H+ [cytosol] + D-Mannose [cytosol] + Phosphate [cytosol]

32. Glycerol transport via channel (GLYCt)
   Glycerol [cytosol] → Glycerol [extracellular space]

33. D xylose reversible transport (XYLt)
   D-Xylose [extracellular space] → D-Xylose [cytosol]

34. D-ribose transport via ABC system (RIBabc), EC 3.6.3.17
   ATP C10H12N5O13P3 [cytosol] + H2O [cytosol] + D-Ribose [extracellular space] → ADP C10H12N5O10P2 [cytosol] + H+ [cytosol] + Phosphate [cytosol] + D-Ribose [cytosol]

35. L-rhamnose transport (ATP-dependent) (RMNabc)
   ATP C10H12N5O13P3 [cytosol] + H2O [cytosol] + L-Rhamnose [extracellular space] → ADP C10H12N5O10P2 [cytosol] + H+ [cytosol] + Phosphate [cytosol] + L-Rhamnose [cytosol]

36. D-aspartate transport, extracellular (ASPDTDe)
   D-Aspartate [cytosol] → D-Aspartate [extracellular space]

37. Maltotriose transport via ABC system (MALTTRabc), EC 3.6.3
   ATP C10H12N5O13P3 [cytosol] + H2O [cytosol] + Maltotriose C18H32O16 [extracellular space] → ADP C10H12N5O10P2 [cytosol] + H+ [cytosol] + Maltotriose C18H32O16 [cytosol] + Phosphate [cytosol]

38. Inositol transport in via ABC transport (INSTabc)
   ATP C10H12N5O13P3 [cytosol] + H2O [cytosol] + Myo-Inositol [extracellular space] → ADP C10H12N5O10P2 [cytosol] + H+ [cytosol] + Myo-Inositol [cytosol] + Phosphate [cytosol]

39. Propionate transport inout via proton symport (PPAt6)
   H+ [extracellular space] + Propionate (n-C3:0) [extracellular space] → H+ [cytosol] + Propionate (n-C3:0) [cytosol]

40. D malate transport in via proton symport (MAL_Dt2)
   H+ [extracellular space] + D-Malate [extracellular space] → H+ [cytosol] + D-Malate [cytosol]

41. Pyruvate transport in via proton symport (PYRt2)
   H+ [extracellular space] + Pyruvate [extracellular space] → H+ [cytosol] + Pyruvate [cytosol]

42. LACLt2
   L-Lactate [extracellular space] ⇌ L-Lactate [cytosol]
   Genes: ABAYE3799

43. 2-Oxobutanoate transport (transport mechanism unknown - evidence from biolog data) (2OBUT_Et)
   2-Oxobutanoate [extracellular space] ⇌ 2-Oxobutanoate [cytosol]

44. 2-Oxobutanoate formate lyase (OBTFL), EC 2.3.1, 2.3.1.54
   2-Oxobutanoate + CoA → Formate + Propanoyl-CoA  (cytosol)

45. GAR transformylase-T (GART), EC 2.1.2, 2.1.2.-
   ATP C10H12N5O13P3 + Formate + N1-(5-Phospho-D-ribosyl)glycinamide → ADP C10H12N5O10P2 + N2-Formyl-N1-(5-phospho-D-ribosyl)glycinamide + H+ + Phosphate  (cytosol)
   Genes: ABAYE2179

46. FGFT
   N2-Formyl-N1-(5-phospho-D-ribosyl)glycinamide + 3 H+ + 5,6,7,8-Tetrahydrofolate → N1-(5-Phospho-D-ribosyl)glycinamide + H2O + 5,10-Methenyltetrahydrofolate  (cytosol)
   Genes: ABAYE0888 or ABAYE2179

47. Purine-nucleoside phosphorylase (Adenosine) (PUNP1), EC 2.4.2.1
   Adenosine + Phosphate ⇌ Adenine + Alpha-D-Ribose 1-phosphate  (cytosol)
   Genes: ABAYE0062

48. Glycine oxidase (GLYO1), EC 1.4.3.19, 1.4.3.3
   Glycine + H2O + O2 → Glyoxylate + Hydrogen peroxide + Ammonium  (cytosol)
   Genes: ABAYE2910

49. HPOXR
   2 Hydrogen peroxide → 2 H2O + 2 O2  (cytosol)

50. Methyl cis aconitase (MCA)
   2-Methylcitrate → Methylisocitrate  (cytosol)

51. 3-oxopropionyl-CoA:NAD+ oxidoreductase (OCDOR)
   H+ + Malonyl CoA C24H33N7O19P3S + NADPH → 3-oxopropionyl-CoA + H2O + NADP+  (cytosol)

52. 3-hydroxypropionyl-CoA:NADP+ oxidoreductase (HPCOR), EC 1.1.1.-
   3-oxopropionyl-CoA + H+ + NADPH → 3-Hydroxypropionyl-CoA + NADP+  (cytosol)

53. Citrate lyase (CITL), EC 4.1.3.6
   Citrate → Acetate + Oxaloacetate  (cytosol)

54. GLCD
   D-Glucose + NADP+ → D-Gluconate + NADPH  (cytosol)
   Genes: ABAYE0351

55. ARApts
   Phosphoenolpyruvate [cytosol] + D-Xylose [extracellular space] → Pyruvate [cytosol] + D-Xylulose 5-phosphate [cytosol]

56. XYLpts
   D-Xylose [extracellular space] → D-Xylulose 5-phosphate [cytosol]

57. Nitrite transport, extracellular (NARK)
   Nitrite [extracellular space] → Nitrite [cytosol]
   Genes: ABAYE1150 or ABAYE1725 or ABAYE1768 or ABAYE1785

58. DNA
   4.4 ATP C10H12N5O13P3 + 0.987 DATP C10H12N5O12P3 + 0.631 DCTP C9H12N3O13P3 + 0.631 DGTP C10H12N5O13P3 + 0.987 DTTP C10H13N2O14P3 → 4.4 ADP C10H12N5O10P2 + 4.4 Phosphate + 3.237 Diphosphate  (cytosol)

59. Dna sink transport reaction (DNADRAIN)
   →

60. RNA
   2.045 ATP C10H12N5O13P3 + 0.686 CTP C9H12N3O14P3 + 0.92 GTP C10H12N5O14P3 + 0.689 UTP C9H11N2O15P3 → 1.25 ADP C10H12N5O10P2 + 1.25 Phosphate + 3.091 Diphosphate + RNA c  (cytosol)

61. CAV
   0.163 CoA + 0.159 FAD + 0.274 FMN C17H19N4O9P + 0.405 Menaquinone 8 + 0.188 NAD+ + 0.168 NADP+ + 0.739 Pyridoxine + 0.281 5,6,7,8-Tetrahydrofolate → Cav c  (cytosol)

62. PHOSPHOLIPID
   0.12 2-Acyl-sn-glycero-3-phosphoethanolamine (n-C16:0) + 0.168 Cardiolipin (tetrahexadecanoyl, n-C16:0) + 0.548 Phosphatidylethanolamine (dihexadecanoyl, n-C16:0) + 0.302 Phosphatidylglycerol (dihexadecanoyl, n-C16:0) → Phospholipid c  (cytosol)

63. LIPIDS
   0.157 Beta hydroxy dodecanoic acid + 0.058 Decanoyl acyl carrier protein + 0.185 Dodecanoyl-ACP + 0.067 Heptadecanoyl-ACP + 0.06 Heptadecenoyl-ACP + 1.082 Hexanoyl acyl carrier protein + 0.74 Hexadecenoyl-ACP + 0.032 Octanoyl acyl carrier protein + 1.443 Octadecenoyl-ACP + 0.012 Pentadecanoyl-ACP + 0.013 Tetradecanoyl-ACP → 3.692 Acyl carrier protein + Lipids c  (cytosol)

64. LPS_1
   0.079 Beta hydroxy dodecanoic acid + 0.071 Beta hydroxy tetradecanoic acid + 0.037 Dodecanoyl-ACP + 0.018 DTDP-L-rhamnose + 0.821 D-Glucose + 0.014 Hexanoyl acyl carrier protein + 0.182 3-Deoxy-D-manno-2-octulosonate + 0.009 Octanoyl acyl carrier protein + 0.008 Octadecenoyl-ACP + 0.255 UDP N acetyl D galactosamine C17H25N3O17P2 + 0.365 UDP-N-acetyl-D-glucosamine + 0.656 UDPgalactose → 0.068 Acyl carrier protein + 0.068 DTDP C10H13N2O11P2 + Lps c + 1.276 UDP C9H11N2O12P2  (cytosol)

65. 5-methyltetrahydropteroyltriglutamate methyltransferase (MHPGLUT2)
   S-Adenosyl-L-homocysteine + H+ + 5 Methyltetrahydropteroyltri L glutamate C25H36N8O12 → S-Adenosyl-L-methionine + Tetrahydropteroyltri L glutamate C24H34N8O12  (cytosol)

66. ABAH
   2-Octaprenyl-3-methyl-6-methoxy- 1,4-benzoquinol + S-Adenosyl-L-methionine ⇌ S-Adenosyl-L-homocysteine + H+ + Ubiquinone-8  (cytosol)
   Genes: ABAYE3834

67. Homocysteine S-methyltransferase (HCYSMT), EC 2.1.1, 2.1.1.10
   S-Adenosyl-L-methionine + L-Homocysteine → S-Adenosyl-L-homocysteine + H+ + L-Methionine  (cytosol)
   Genes: ABAYE2871